Folate biosynthesis in Schleiferilactobacillus harbinensis
Subsystem of Lactobacillus harbinensis strain BM-LH14723 (Tjmoutinho/Lactobacillus), a genome-scale metabolic model of Schleiferilactobacillus harbinensis. It holds 8 reactions and 3 genes.
The model file names no subsystems; reactions are grouped by the subsystem or pathway that their identifiers have in BiGG, VMH, KEGG or MetaCyc, so a group may be only a fragment of its pathway.

reaction | equation | compartment | EC | gene rule | PMID
2-amino-4-hydroxy-6-hydroxymethyl-7,8-dihydropteridine-diphosphate:4-aminobenzoate 2-amino-4-hydroxydihydropteridine-6-methenyltransferase | ABEE + 2-Amino-4-hydroxy-6-hydroxymethyl-7-8-dihydropteridinediphosphate => PPi + H+ + Dihydropteroate | cytosol | 2.5.1.15 | 304207_._4_._peg_._2392 | -
2-amino-4-hydroxy-6-hydroxymethyl-7,8-dihydropteridine:4-aminobenzoate 2-amino-4-hydroxydihydropteridine-6-methenyltransferase | ABEE + 6-hydroxymethyl dihydropterin <=> H2O + Dihydropteroate | cytosol | 2.5.1.15 | 304207_._4_._peg_._2392 | -
7,8-dihydropteroate:L-glutamate ligase (ADP-forming) | ATP + L-Glutamate + Dihydropteroate => ADP + Phosphate + H+ + Dihydrofolate | cytosol | 6.3.2.12, 6.3.2.17 | 304207_._4_._peg_._2893 and 304207_._4_._peg_._2893 | -
GTP 8,9-hydrolase | H2O + GTP => Formamidopyrimidine nucleoside triphosphate | cytosol | 3.5.4.16 | 304207_._4_._peg_._2107 | -
formamidopyrimidine nucleoside triphosphate amidohydrolase | H2O + Formamidopyrimidine nucleoside triphosphate <=> Formate + H+ + 2,5-Diaminopyrimidine nucleoside triphosphate | cytosol | 3.5.4.16 | 304207_._4_._peg_._2107 | -
2,5-Diaminopyrimidine nucleoside triphosphate mutase | 2,5-Diaminopyrimidine nucleoside triphosphate <=> 2,5-Diamino-6-(5'-triphosphoryl-3',4'-trihydroxy-2'-oxopentyl)- amino-4-oxopyrimidine | cytosol | 3.5.4.16 | 304207_._4_._peg_._2107 | -
2-Amino-4-hydroxy-6-(erythro-1,2,3-trihydroxypropyl) dihydropteridine triphosphate hydrolase | 2,5-Diamino-6-(5'-triphosphoryl-3',4'-trihydroxy-2'-oxopentyl)- amino-4-oxopyrimidine => H2O + 7,8-Dihydroneopterin 3'-triphosphate | cytosol | 3.5.4.16 | 304207_._4_._peg_._2107 | -
Tetrahydrofolate:L-glutamate gamma-ligase (ADP-forming) | ATP + L-Glutamate + Tetrahydrofolate => ADP + Phosphate + H+ + THF-L-glutamate | cytosol | 6.3.2.17 | 304207_._4_._peg_._2893 and 304207_._4_._peg_._2893 | -